A KEGG organism pathway
Organism: Myroides sp. ZB35 (Prokaryotes > Bacteria > Bacteroidota > Myroides)
The steps and any description are KEGG's general ones. This genome's genes are matched to them by orthology.

Reaction sequence 1 (genes listed for only part of it):
1) L-Tyrosine <=> 3-(4-Hydroxyphenyl)pyruvate. L-Tyrosine + 2-Oxoglutarate <=> 3-(4-Hydroxyphenyl)pyruvate + L-Glutamate (R00734, EC 2.6.1.1, 2.6.1.9). Catalysed by aspartate aminotransferase: BK054_07490, BK054_17705; histidinol-phosphate aminotransferase: BK054_04350, BK054_17770.
2) 3-(4-Hydroxyphenyl)pyruvate => Homogentisate. 3-(4-Hydroxyphenyl)pyruvate + Oxygen <=> Homogentisate + CO2 (R02521, EC 1.13.11.27). Catalysed by 4-hydroxyphenylpyruvate dioxygenase: BK054_06200.
3) Homogentisate => 4-Maleylacetoacetate. Homogentisate + Oxygen <=> 4-Maleylacetoacetate (R02519, EC 1.13.11.5). Catalysed by homogentisate 1,2-dioxygenase: BK054_06195.
4) 4-Maleylacetoacetate => 4-Fumarylacetoacetate. Reaction R03181. No gene is listed for this step.
5) 4-Fumarylacetoacetate => Acetoacetate + Fumarate. Acetoacetate + Fumarate <=> 4-Fumarylacetoacetate + H2O (R01364, EC 3.7.1.2). Catalysed by fumarylacetoacetase: BK054_12610.

Further reactions:
- Succinate semialdehyde => Succinate. Succinate semialdehyde + NAD+ + H2O <=> Succinate + NADH + H+ (R00713, EC 1.2.1.16). Catalysed by succinate-semialdehyde dehydrogenase / glutarate-semialdehyde dehydrogenase: BK054_06005, BK054_18025.
- Succinate semialdehyde => Succinate. Succinate semialdehyde + NADP+ + H2O <=> Succinate + NADPH + H+ (R00714, EC 1.2.1.16, 1.2.1.79). Catalysed by succinate-semialdehyde dehydrogenase / glutarate-semialdehyde dehydrogenase: BK054_06005, BK054_18025.
- 3,4-Dihydroxyphenylethyleneglycol <=> 3,4-Dihydroxymandelaldehyde. 3,4-Dihydroxyphenylethyleneglycol + NAD+ <=> 3,4-Dihydroxymandelaldehyde + NADH + H+ (R04880, EC 1.1.1.1). Catalysed by alcohol dehydrogenase, propanol-preferring: BK054_16355.

Compounds on the reference map, across all species:
Pyruvate; Succinate; L-Tyrosine; Fumarate; Phenol; Acetoacetate; Succinate semialdehyde; 3,4-Dihydroxy-L-phenylalanine; Tyramine; Hydroquinone; Homogentisate; L-Noradrenaline; 2,5-Dihydroxybenzoate; 4-Hydroxyphenylacetate; L-Adrenaline; 4-Coumarate; Dopaquinone; 4-Maleylacetoacetate; 3,5-Diiodo-L-tyrosine; 4-Fumarylacetoacetate; 3,4-Dihydroxyphenylacetate; 3-(4-Hydroxyphenyl)pyruvate; Maleic acid; L-Dopachrome; Thyroxine; Rosmarinate; Maleylpyruvate; N-Methyltyramine; Triiodothyronine; 3-Fumarylpyruvate; 3-Iodo-L-tyrosine; 2-Oxohept-3-enedioate; 4-Chlorophenylacetate; Dopamine; 4-Hydroxyphenylacetaldehyde; (R)-3-(4-Hydroxyphenyl)lactate; 3,4-Dihydroxyphenylacetaldehyde; 3-(3,4-Dihydroxyphenyl)pyruvate; 5-Carboxy-2-oxohept-3-enedioate; 5,6-Dihydroxyindole-2-carboxylate; 5-Carboxymethyl-2-hydroxymuconate; 3-Amino-3-(4-hydroxyphenyl)propanoate; 2-Hydroxy-5-carboxymethylmuconate semialdehyde; 4-(L-Alanin-3-yl)-2-hydroxy-cis,cis-muconate 6-semialdehyde; 5-(L-Alanin-3-yl)-2-hydroxy-cis,cis-muconate 6-semialdehyde; 4-Hydroxyphenylacetyl-CoA; 2-Hydroxy-3-(4-hydroxyphenyl)propenoate; 3,4-Dihydroxyphenylethyleneglycol; 3,4-Dihydroxymandelaldehyde; 5,6-Dihydroxyindole; Indole-5,6-quinone; 3,4-Dihydroxymandelate; 3-Methoxy-4-hydroxyphenylacetaldehyde; Homovanillate; 3-Methoxy-4-hydroxyphenylglycolaldehyde; 3-Methoxy-4-hydroxymandelate; Gentisate aldehyde; 3-Methoxytyramine; L-Metanephrine; L-Normetanephrine; 3-Hydroxyphenylacetate; 3-Methoxy-4-hydroxyphenylethyleneglycol; 4-Hydroxyphenylacetylglutamic acid; p-Hydroxyphenylacetylglycine; 2-Hydroxyhepta-2,4-dienedioate; 2-Carboxy-2,3-dihydro-5,6-dihydroxyindole; 4-Hydroxyphenylethanol; Salidroside; Stizolobate; Stizolobinate; Hordenine; 2,4-Dihydroxyhept-2-enedioate; 3,4-Dihydroxyphenylpropanoate; Cysteinyldopa; Phaeomelanin; Eumelanin; 5,6-Indolequinone-2-carboxylic acid; (R)-3-(3,4-Dihydroxyphenyl)lactate; Atromentin

This pathway is Tyrosine metabolism - Myroides sp. ZB35.
KEGG pathway myz00350
Class: Metabolism > Amino acid metabolism

Related pathways:
- Citrate cycle (TCA cycle); Phenylalanine metabolism; Phenylalanine, tyrosine and tryptophan biosynthesis; Pyruvate metabolism; Butanoate metabolism
